D2R18 (sirno/niche_expansion_data): Glyoxylate Metabolism
Organism: an organism or community that the file does not name
3 reactions and 4 genes.
The model file names no subsystems; reactions are grouped by the subsystem or pathway that their identifiers have in BiGG, VMH, KEGG or MetaCyc, so a group may be only a fragment of its pathway.

1. Glyoxalate carboligase (GLXCL), EC 4.1.1.47
   2 Glyoxylate + H+ => 2-Hydroxy-3-oxopropanoate + CO2  (cytosol)
   Genes: SEED_fig_6666666_289147_peg_2459

2. Glycolate dehydrogenase (NAD) (GLYCLTDx), EC 1.1.1.79
   Glyoxylate + H+ + NADH => Glycolate + NAD+  (cytosol)
   Genes: SEED_fig_6666666_289147_peg_1595 or SEED_fig_6666666_289147_peg_1864 or SEED_fig_6666666_289147_peg_3244

3. Glycolate dehydrogenase (NADP) (GLYCLTDy), EC 1.1.1.79
   Glyoxylate + H+ + NADPH => Glycolate + NADP+  (cytosol)
   Genes: SEED_fig_6666666_289147_peg_1864 or SEED_fig_6666666_289147_peg_3244

Genes: SEED_fig_6666666_289147_peg_2459, SEED_fig_6666666_289147_peg_1595, SEED_fig_6666666_289147_peg_1864, SEED_fig_6666666_289147_peg_3244